Biosynthesis of secondary metabolites - Marinobacter sp. MMG032 (part 1 of 2)
KEGG pathway mamm01110
Organism: Marinobacter sp. MMG032 (Prokaryotes > Bacteria > other Gammaproteobacteria > Marinobacter)
Derived from the reference map by orthology, which does not show that the pathway is active here.
Only part of this genome's gene assignments is listed here.
Class: Pathway map

Heme biosynthesis, plants and bacteria, glutamate => heme (module M00121, complete in this genome):
Step 1: L-Glutamate <=> L-Glutamyl-tRNA(Glu). tRNA(Glu) + L-Glutamate + ATP <=> L-Glutamyl-tRNA(Glu) + Diphosphate + AMP (R05578, EC 6.1.1.17). Catalysed by glutamyl-tRNA synthetase: gltX (ABNF92_18095).
Step 2: L-Glutamyl-tRNA(Glu) <=> (S)-4-Amino-5-oxopentanoate. L-Glutamyl-tRNA(Glu) + NADPH + H+ <=> (S)-4-Amino-5-oxopentanoate + tRNA(Glu) + NADP+ (R04109, EC 1.2.1.70). Catalysed by glutamyl-tRNA reductase: hemA (ABNF92_06015).
Step 3: (S)-4-Amino-5-oxopentanoate <=> 5-Aminolevulinate. 5-Aminolevulinate <=> (S)-4-Amino-5-oxopentanoate (R02272, EC 5.4.3.8). Catalysed by glutamate-1-semialdehyde 2,1-aminomutase: hemL (ABNF92_07590).
Step 4: 5-Aminolevulinate <=> Porphobilinogen. 2 5-Aminolevulinate <=> Porphobilinogen + 2 H2O (R00036, EC 4.2.1.24). Catalysed by porphobilinogen synthase: hemB (ABNF92_12435).
Step 5: Porphobilinogen <=> Hydroxymethylbilane. 4 Porphobilinogen + H2O <=> Hydroxymethylbilane + 4 Ammonia (R00084, EC 2.5.1.61). Catalysed by hydroxymethylbilane synthase: hemC (ABNF92_08490).
Step 6: Hydroxymethylbilane <=> Uroporphyrinogen III. Reaction R03165.
Step 7: Uroporphyrinogen III <=> Coproporphyrinogen III. Uroporphyrinogen III <=> Coproporphyrinogen III + 4 CO2 (R03197, EC 4.1.1.37). Catalysed by uroporphyrinogen decarboxylase: hemE (ABNF92_06855).
Step 8: Coproporphyrinogen III <=> Protoporphyrinogen IX. Coproporphyrinogen III + Oxygen <=> Protoporphyrinogen IX + 2 CO2 + 2 H2O (R03220, EC 1.3.3.3). Catalysed by coproporphyrinogen III oxidase: hemF (ABNF92_10650). Alternatively: Coproporphyrinogen III + 2 S-Adenosyl-L-methionine <=> Protoporphyrinogen IX + 2 CO2 + 2 L-Methionine + 2 5'-Deoxyadenosine (R06895, EC 1.3.98.3). Catalysed by oxygen-independent coproporphyrinogen III oxidase: hemN (ABNF92_14345).
Step 9: Protoporphyrinogen IX => Protoporphyrin. Protoporphyrinogen IX + 3 Acceptor <=> Protoporphyrin + 3 Reduced acceptor (R12605, EC 1.3.99.-). Catalysed by protoporphyrinogen IX oxidase: hemJ (ABNF92_07575).
Step 10: Protoporphyrin <=> Heme. Protoporphyrin + Fe2+ <=> Heme + 2 H+ (R00310, EC 4.98.1.1). Catalysed by protoporphyrin/coproporphyrin ferrochelatase: hemH (ABNF92_00595).

Valine/isoleucine biosynthesis, pyruvate => valine / 2-oxobutanoate => isoleucine (module M00019, complete in this genome):
Step 1: Pyruvate <=> (S)-2-Acetolactate. (S)-2-Acetolactate + CO2 <=> 2 Pyruvate (R00226, EC 2.2.1.6). Catalysed by acetolactate synthase I/III small subunit: ilvN (ABNF92_06635).
Step 2: (S)-2-Acetolactate <=> 3-Hydroxy-3-methyl-2-oxobutanoic acid (R05071, EC 1.1.1.86). Catalysed by ketol-acid reductoisomerase: ilvC (ABNF92_06630).
Step 3: 3-Hydroxy-3-methyl-2-oxobutanoic acid <=> (R)-2,3-Dihydroxy-3-methylbutanoate. (R)-2,3-Dihydroxy-3-methylbutanoate + NADP+ <=> 3-Hydroxy-3-methyl-2-oxobutanoic acid + NADPH + H+ (R04440, EC 1.1.1.86). Catalysed by ketol-acid reductoisomerase: ilvC.
- Alternative to steps 2-3: (S)-2-Acetolactate => (R)-2,3-Dihydroxy-3-methylbutanoate. (R)-2,3-Dihydroxy-3-methylbutanoate + NADP+ <=> (S)-2-Acetolactate + NADPH + H+ (R04439, EC 1.1.1.86). Catalysed by ketol-acid reductoisomerase: ilvC.
Step 4: (R)-2,3-Dihydroxy-3-methylbutanoate <=> 3-Methyl-2-oxobutanoic acid. (R)-2,3-Dihydroxy-3-methylbutanoate <=> 3-Methyl-2-oxobutanoic acid + H2O (R04441, EC 4.2.1.9). Catalysed by dihydroxy-acid dehydratase: ilvD (ABNF92_06310), ilvD (ABNF92_12305).
Step 5: 3-Methyl-2-oxobutanoic acid <=> L-Valine. Reaction R01214.
Step 6: New starting compound: 2-Oxobutanoate <=> (S)-2-Aceto-2-hydroxybutanoate. Pyruvate + 2-Oxobutanoate <=> (S)-2-Aceto-2-hydroxybutanoate + CO2 (R08648, EC 2.2.1.6). Catalysed by acetolactate synthase I/III small subunit: ilvN.
Step 7: (S)-2-Aceto-2-hydroxybutanoate <=> (R)-3-Hydroxy-3-methyl-2-oxopentanoate (R05069, EC 1.1.1.86). Catalysed by ketol-acid reductoisomerase: ilvC.
Step 8: (R)-3-Hydroxy-3-methyl-2-oxopentanoate <=> (R)-2,3-Dihydroxy-3-methylpentanoate. (R)-2,3-Dihydroxy-3-methylpentanoate + NADP+ <=> (R)-3-Hydroxy-3-methyl-2-oxopentanoate + NADPH + H+ (R05068, EC 1.1.1.86). Catalysed by ketol-acid reductoisomerase: ilvC.
Step 9: (R)-2,3-Dihydroxy-3-methylpentanoate <=> (S)-3-Methyl-2-oxopentanoic acid. (R)-2,3-Dihydroxy-3-methylpentanoate <=> (S)-3-Methyl-2-oxopentanoic acid + H2O (R05070, EC 4.2.1.9). Catalysed by dihydroxy-acid dehydratase: ilvD.
Step 10: (S)-3-Methyl-2-oxopentanoic acid <=> L-Isoleucine. Reaction R02199.

Histidine biosynthesis, PRPP => histidine (module M00026, complete in this genome):
Step 1: 5-Phospho-alpha-D-ribose 1-diphosphate <=> 1-(5-Phospho-D-ribosyl)-ATP. 1-(5-Phospho-D-ribosyl)-ATP + Diphosphate <=> ATP + 5-Phospho-alpha-D-ribose 1-diphosphate (R01071, EC 2.4.2.17). Catalysed by ATP phosphoribosyltransferase: hisG (ABNF92_17040).
Step 2: 1-(5-Phospho-D-ribosyl)-ATP <=> Phosphoribosyl-AMP. Reaction R04035.
Step 3: Phosphoribosyl-AMP <=> 5-(5-Phospho-D-ribosylaminoformimino)-1-(5-phosphoribosyl)-imidazole-4-carboxamide. Phosphoribosyl-AMP + H2O <=> 5-(5-Phospho-D-ribosylaminoformimino)-1-(5-phosphoribosyl)-imidazole-4-carboxamide (R04037, EC 3.5.4.19). Catalysed by phosphoribosyl-AMP cyclohydrolase: hisI (ABNF92_13195).
Step 4: 5-(5-Phospho-D-ribosylaminoformimino)-1-(5-phosphoribosyl)-imidazole-4-carboxamide <=> N-(5'-Phospho-D-1'-ribulosylformimino)-5-amino-1-(5''-phospho-D-ribosyl)-4-imidazolecarboxamide (R04640, EC 5.3.1.16). Catalysed by phosphoribosylformimino-5-aminoimidazole carboxamide ribotide isomerase: hisA (ABNF92_13990).
Step 5: N-(5'-Phospho-D-1'-ribulosylformimino)-5-amino-1-(5''-phospho-D-ribosyl)-4-imidazolecarboxamide <=> D-erythro-1-(Imidazol-4-yl)glycerol 3-phosphate. N-(5'-Phospho-D-1'-ribulosylformimino)-5-amino-1-(5''-phospho-D-ribosyl)-4-imidazolecarboxamide + L-Glutamine <=> D-erythro-1-(Imidazol-4-yl)glycerol 3-phosphate + 1-(5'-Phosphoribosyl)-5-amino-4-imidazolecarboxamide + L-Glutamate (R04558, EC 4.3.2.10). Catalysed by imidazole glycerol-phosphate synthase subunit HisF: hisF (ABNF92_13995); imidazole glycerol-phosphate synthase subunit HisH: hisH (ABNF92_13985).
Step 6: D-erythro-1-(Imidazol-4-yl)glycerol 3-phosphate <=> 3-(Imidazol-4-yl)-2-oxopropyl phosphate. D-erythro-1-(Imidazol-4-yl)glycerol 3-phosphate <=> 3-(Imidazol-4-yl)-2-oxopropyl phosphate + H2O (R03457, EC 4.2.1.19). Catalysed by imidazoleglycerol-phosphate dehydratase: hisB (ABNF92_13980).
Step 7: 3-(Imidazol-4-yl)-2-oxopropyl phosphate <=> L-Histidinol phosphate. L-Histidinol phosphate + 2-Oxoglutarate <=> 3-(Imidazol-4-yl)-2-oxopropyl phosphate + L-Glutamate (R03243, EC 2.6.1.9). Catalysed by histidinol-phosphate aminotransferase: hisC (ABNF92_02565), hisC (ABNF92_17050).
Step 8: L-Histidinol phosphate <=> L-Histidinol. Reaction R03013.
Step 9: L-Histidinol <=> L-Histidinal. L-Histidinol + NAD+ <=> L-Histidinal + NADH + H+ (R03012, EC 1.1.1.23). Catalysed by histidinol dehydrogenase: hisD (ABNF92_17045).
Step 10: L-Histidinal <=> L-Histidine. L-Histidinal + H2O + NAD+ <=> L-Histidine + NADH + H+ (R01163, EC 1.1.1.23). Catalysed by histidinol dehydrogenase: hisD.

Ubiquinone biosynthesis, prokaryotes, chorismate (+ polyprenyl-PP) => ubiquinol (module M00117, complete in this genome):
Step 1: Chorismate <=> 4-Hydroxybenzoate. Reaction R01302.
Step 2: 4-Hydroxybenzoate + all-trans-Polyprenyl diphosphate <=> 4-Hydroxy-3-polyprenylbenzoate. all-trans-Polyprenyl diphosphate + 4-Hydroxybenzoate <=> 4-Hydroxy-3-polyprenylbenzoate + Diphosphate (R05000, EC 2.5.1.39). Catalysed by 4-hydroxybenzoate polyprenyltransferase: ubiA (ABNF92_12350).
Step 3: 4-Hydroxy-3-polyprenylbenzoate <=> 2-Polyprenylphenol. 2-Polyprenylphenol + CO2 <=> 4-Hydroxy-3-polyprenylbenzoate (R04985, EC 4.1.1.98). Catalysed by 4-hydroxy-3-polyprenylbenzoate decarboxylase: ubiD (ABNF92_08515).
Step 4: 2-Polyprenylphenol <=> 2-Polyprenyl-6-hydroxyphenol. Reaction R08768.
Step 5: 2-Polyprenyl-6-hydroxyphenol <=> 2-Polyprenyl-6-methoxyphenol. 2-Polyprenyl-6-hydroxyphenol + S-Adenosyl-L-methionine <=> 2-Polyprenyl-6-methoxyphenol + S-Adenosyl-L-homocysteine (R08769, EC 2.1.1.222). Catalysed by 2-polyprenyl-6-hydroxyphenyl methylase / 3-demethylubiquinone-9 3-methyltransferase: ubiG (ABNF92_03300).
Step 6: 2-Polyprenyl-6-methoxyphenol <=> 2-Methoxy-6-all-trans-polyprenyl-1,4-benzoquinol. 2-Polyprenyl-6-methoxyphenol + Oxygen <=> 2-Methoxy-6-all-trans-polyprenyl-1,4-benzoquinol + H2O (R12658, EC 1.14.13.-). Catalysed by 2-octaprenyl-6-methoxyphenol hydroxylase: ubiH (ABNF92_13155).
Step 7: 2-Methoxy-6-all-trans-polyprenyl-1,4-benzoquinol <=> 5-Methoxy-2-methyl-3-(all-trans-polyprenyl)benzene-1,4-diol. S-Adenosyl-L-methionine + 2-Methoxy-6-all-trans-polyprenyl-1,4-benzoquinol <=> S-Adenosyl-L-homocysteine + 5-Methoxy-2-methyl-3-(all-trans-polyprenyl)benzene-1,4-diol (R09737, EC 2.1.1.201). Catalysed by demethylmenaquinone methyltransferase / 2-methoxy-6-polyprenyl-1,4-benzoquinol methylase: ubiE (ABNF92_13210).
Step 8: 5-Methoxy-2-methyl-3-(all-trans-polyprenyl)benzene-1,4-diol <=> 3-Demethylubiquinol. Reaction R12067.
Step 9: 3-Demethylubiquinol <=> Ubiquinol. S-Adenosyl-L-methionine + 3-Demethylubiquinol <=> S-Adenosyl-L-homocysteine + Ubiquinol (R12657, EC 2.1.1.64). Catalysed by 2-polyprenyl-6-hydroxyphenyl methylase / 3-demethylubiquinone-9 3-methyltransferase: ubiG.

Shikimate pathway, phosphoenolpyruvate + erythrose-4P => chorismate (module M00022, complete in this genome):
Step 1: Phosphoenolpyruvate + D-Erythrose 4-phosphate <=> 2-Dehydro-3-deoxy-D-arabino-heptonate 7-phosphate. Reaction R01826.
Step 2: 2-Dehydro-3-deoxy-D-arabino-heptonate 7-phosphate <=> 3-Dehydroquinate. 2-Dehydro-3-deoxy-D-arabino-heptonate 7-phosphate <=> 3-Dehydroquinate + Orthophosphate (R03083, EC 4.2.3.4). Catalysed by 3-dehydroquinate synthase: aroB (ABNF92_06875).
Step 3: 3-Dehydroquinate <=> 3-Dehydroshikimate. 3-Dehydroquinate <=> 3-Dehydroshikimate + H2O (R03084, EC 4.2.1.10). Catalysed by 3-dehydroquinate dehydratase II: aroQ (ABNF92_13060).
Step 4: 3-Dehydroshikimate <=> Shikimate. Shikimate + NADP+ <=> 3-Dehydroshikimate + NADPH + H+ (R02413, EC 1.1.1.25). Catalysed by shikimate dehydrogenase: aroE (ABNF92_10645).
Step 5: Shikimate <=> Shikimate 3-phosphate. Reaction R02412.
Step 6: Shikimate 3-phosphate <=> 5-O-(1-Carboxyvinyl)-3-phosphoshikimate. Reaction R03460.
Step 7: 5-O-(1-Carboxyvinyl)-3-phosphoshikimate <=> Chorismate. 5-O-(1-Carboxyvinyl)-3-phosphoshikimate <=> Chorismate + Orthophosphate (R01714, EC 4.2.3.5). Catalysed by chorismate synthase: aroC (ABNF92_00330).

Tryptophan biosynthesis, chorismate => tryptophan (module M00023, complete in this genome):
Step 1: Chorismate <=> Anthranilate. Chorismate + Ammonia <=> Anthranilate + Pyruvate + H2O (R00985, EC 4.1.3.27). Catalysed by anthranilate synthase component I: trpE (ABNF92_12695). Alternatively: Chorismate + L-Glutamine <=> Anthranilate + Pyruvate + L-Glutamate (R00986, EC 4.1.3.27). Catalysed by anthranilate synthase component I: trpE.
Step 2: Anthranilate <=> N-(5-Phospho-D-ribosyl)anthranilate. Reaction R01073.
Step 3: N-(5-Phospho-D-ribosyl)anthranilate <=> 1-(2-Carboxyphenylamino)-1-deoxy-D-ribulose 5-phosphate. Reaction R03509.
Step 4: 1-(2-Carboxyphenylamino)-1-deoxy-D-ribulose 5-phosphate <=> Indoleglycerol phosphate. 1-(2-Carboxyphenylamino)-1-deoxy-D-ribulose 5-phosphate <=> Indoleglycerol phosphate + CO2 + H2O (R03508, EC 4.1.1.48). Catalysed by indole-3-glycerol phosphate synthase: trpC (ABNF92_12680).
Step 5: Indoleglycerol phosphate <=> L-Tryptophan. L-Serine + Indoleglycerol phosphate <=> L-Tryptophan + D-Glyceraldehyde 3-phosphate + H2O (R02722, EC 4.2.1.20). Catalysed by tryptophan synthase alpha chain: trpA (ABNF92_00385).

Leucine biosynthesis, 2-oxoisovalerate => 2-oxoisocaproate (module M00432, complete in this genome):
Step 1: 3-Methyl-2-oxobutanoic acid + Acetyl-CoA <=> alpha-Isopropylmalate. Reaction R01213.
Step 2: alpha-Isopropylmalate <=> (2R,3S)-3-Isopropylmalate. alpha-Isopropylmalate <=> 2-Isopropylmaleate + H2O (R03968, EC 4.2.1.33). Catalysed by 3-isopropylmalate/(R)-2-methylmalate dehydratase large subunit: leuC (ABNF92_00345); 3-isopropylmalate/(R)-2-methylmalate dehydratase small subunit: leuD (ABNF92_00350). Then: (2R,3S)-3-Isopropylmalate <=> 2-Isopropylmaleate + H2O (R04001, EC 4.2.1.33). Catalysed by 3-isopropylmalate/(R)-2-methylmalate dehydratase large subunit: leuC; 3-isopropylmalate/(R)-2-methylmalate dehydratase small subunit: leuD.
Step 3: (2R,3S)-3-Isopropylmalate => 4-Methyl-2-oxopentanoate. (2R,3S)-3-Isopropylmalate + NAD+ <=> (2S)-2-Isopropyl-3-oxosuccinate + NADH + H+ (R04426, EC 1.1.1.85). Catalysed by 3-isopropylmalate dehydrogenase: leuB (ABNF92_00355). Then: 4-Methyl-2-oxopentanoate + CO2 <=> (2S)-2-Isopropyl-3-oxosuccinate (R01652). Non-enzymatic.

Cysteine biosynthesis, serine => cysteine (module M00021, complete in this genome):
Step 1: L-Serine <=> O-Acetyl-L-serine. L-Serine + Acetyl-CoA <=> O-Acetyl-L-serine + CoA (R00586, EC 2.3.1.30). Catalysed by serine O-acetyltransferase: cysE (ABNF92_01965).
Step 2: O-Acetyl-L-serine + Hydrogen sulfide <=> L-Cysteine. O-Acetyl-L-serine + Hydrogen sulfide <=> L-Cysteine + Acetate (R00897, EC 2.5.1.47). Catalysed by cysteine synthase: cysK (ABNF92_11875).

C5 isoprenoid biosynthesis, non-mevalonate pathway (module M00096, partly present):
Step 1: D-Glyceraldehyde 3-phosphate + Pyruvate <=> 1-Deoxy-D-xylulose 5-phosphate. Pyruvate + D-Glyceraldehyde 3-phosphate <=> 1-Deoxy-D-xylulose 5-phosphate + CO2 (R05636, EC 2.2.1.7). Catalysed by 1-deoxy-D-xylulose-5-phosphate synthase: dxs (ABNF92_06385).
Step 2: 1-Deoxy-D-xylulose 5-phosphate <=> 2-C-Methyl-D-erythritol 4-phosphate. 2-C-Methyl-D-erythritol 4-phosphate + NADP+ <=> 1-Deoxy-D-xylulose 5-phosphate + NADPH + H+ (R05688, EC 1.1.1.267). Catalysed by 1-deoxy-D-xylulose-5-phosphate reductoisomerase: ispC (ABNF92_03960).
Step 3: 2-C-Methyl-D-erythritol 4-phosphate <=> 4-(Cytidine 5'-diphospho)-2-C-methyl-D-erythritol. 2-C-Methyl-D-erythritol 4-phosphate + CTP <=> 4-(Cytidine 5'-diphospho)-2-C-methyl-D-erythritol + Diphosphate (R05633, EC 2.7.7.60). Catalysed by 2-C-methyl-D-erythritol 4-phosphate cytidylyltransferase: ispD (ABNF92_03040).
Step 4: 4-(Cytidine 5'-diphospho)-2-C-methyl-D-erythritol <=> 2-Phospho-4-(cytidine 5'-diphospho)-2-C-methyl-D-erythritol. 4-(Cytidine 5'-diphospho)-2-C-methyl-D-erythritol + ATP <=> 2-Phospho-4-(cytidine 5'-diphospho)-2-C-methyl-D-erythritol + ADP (R05634, EC 2.7.1.148). Catalysed by 4-diphosphocytidyl-2-C-methyl-D-erythritol kinase: ispE (ABNF92_06030).
Step 5: 2-Phospho-4-(cytidine 5'-diphospho)-2-C-methyl-D-erythritol <=> 2-C-Methyl-D-erythritol 2,4-cyclodiphosphate. 2-Phospho-4-(cytidine 5'-diphospho)-2-C-methyl-D-erythritol <=> 2-C-Methyl-D-erythritol 2,4-cyclodiphosphate + CMP (R05637, EC 4.6.1.12). Catalysed by 2-C-methyl-D-erythritol 2,4-cyclodiphosphate synthase: ispF (ABNF92_03035).
Step 6: 2-C-Methyl-D-erythritol 2,4-cyclodiphosphate <=> 1-Hydroxy-2-methyl-2-butenyl 4-diphosphate. 2-C-Methyl-D-erythritol 2,4-cyclodiphosphate + 2 Reduced ferredoxin <=> 1-Hydroxy-2-methyl-2-butenyl 4-diphosphate + H2O + 2 Oxidized ferredoxin (R08689, EC 1.17.7.1). Catalysed by (E)-4-hydroxy-3-methylbut-2-enyl-diphosphate synthase: ispG (ABNF92_01930). Alternatively: 1-Hydroxy-2-methyl-2-butenyl 4-diphosphate + H2O + Oxidized flavodoxin <=> 2-C-Methyl-D-erythritol 2,4-cyclodiphosphate + Reduced flavodoxin (R10859, EC 1.17.7.3). Catalysed by (E)-4-hydroxy-3-methylbut-2-enyl-diphosphate synthase: ispG.
Step 7: 1-Hydroxy-2-methyl-2-butenyl 4-diphosphate <=> Isopentenyl diphosphate. 1-Hydroxy-2-methyl-2-butenyl 4-diphosphate + 2 Reduced ferredoxin + 2 H+ <=> Isopentenyl diphosphate + 2 Oxidized ferredoxin + H2O (R05884, EC 1.17.7.4). Catalysed by 4-hydroxy-3-methylbut-2-en-1-yl diphosphate reductase: ispH (ABNF92_06715).
Step 8: Isopentenyl diphosphate <=> Dimethylallyl diphosphate. Reaction R01123.

Lysine biosynthesis, DAP aminotransferase pathway, aspartate => lysine (module M00527, partly present):
Step 1: L-Aspartate <=> 4-Phospho-L-aspartate. Reaction R00480.
Step 2: 4-Phospho-L-aspartate <=> L-Aspartate 4-semialdehyde. L-Aspartate 4-semialdehyde + Orthophosphate + NADP+ <=> 4-Phospho-L-aspartate + NADPH + H+ (R02291, EC 1.2.1.11). Catalysed by aspartate-semialdehyde dehydrogenase: asd (ABNF92_00360).
Step 3: L-Aspartate 4-semialdehyde <=> (2S,4S)-4-Hydroxy-2,3,4,5-tetrahydrodipicolinate. L-Aspartate 4-semialdehyde + Pyruvate <=> (2S,4S)-4-Hydroxy-2,3,4,5-tetrahydrodipicolinate + H2O (R10147, EC 4.3.3.7). Catalysed by 4-hydroxy-tetrahydrodipicolinate synthase: dapA (ABNF92_19165).
Step 4: (2S,4S)-4-Hydroxy-2,3,4,5-tetrahydrodipicolinate <=> 2,3,4,5-Tetrahydrodipicolinate. 2,3,4,5-Tetrahydrodipicolinate + NAD+ + H2O <=> (2S,4S)-4-Hydroxy-2,3,4,5-tetrahydrodipicolinate + NADH + H+ (R04198, EC 1.17.1.8). Catalysed by 4-hydroxy-tetrahydrodipicolinate reductase: dapB (ABNF92_13640). Alternatively: 2,3,4,5-Tetrahydrodipicolinate + NADP+ + H2O <=> (2S,4S)-4-Hydroxy-2,3,4,5-tetrahydrodipicolinate + NADPH + H+ (R04199, EC 1.17.1.8). Catalysed by 4-hydroxy-tetrahydrodipicolinate reductase: dapB.
Step 5: 2,3,4,5-Tetrahydrodipicolinate <=> LL-2,6-Diaminoheptanedioate. Reaction R07613.
Step 6: LL-2,6-Diaminoheptanedioate <=> meso-2,6-Diaminoheptanedioate (R02735, EC 5.1.1.7). Catalysed by diaminopimelate epimerase: dapF (ABNF92_08450).
Step 7: meso-2,6-Diaminoheptanedioate <=> L-Lysine. meso-2,6-Diaminoheptanedioate <=> L-Lysine + CO2 (R00451, EC 4.1.1.20). Catalysed by diaminopimelate decarboxylase: lysA (ABNF92_08455).

Trehalose biosynthesis, D-glucose-1P => trehalose (module M00565, partly present):
Step 1: D-Glucose 1-phosphate <=> ADP-glucose. ATP + D-Glucose 1-phosphate <=> Diphosphate + ADP-glucose (R00948, EC 2.7.7.27). Catalysed by glucose-1-phosphate adenylyltransferase: glgC (ABNF92_00930).
Step 2: ADP-glucose <=> Amylose. ADP-glucose + Amylose <=> ADP + Amylose (R02421, EC 2.4.1.21). Catalysed by starch synthase: glgA (ABNF92_00920).
Step 3: Amylose <=> Starch (R02110, EC 2.4.1.18). Catalysed by 1,4-alpha-glucan branching enzyme: glgB (ABNF92_00925).
Step 4: Starch <=> Maltodextrin. Reaction R11261.
Step 5: Maltodextrin <=> 1-alpha-D-[(1->4)-alpha-D-Glucosyl](n-1)-alpha-D-glucopyranoside. Reaction R01824.
Step 6: 1-alpha-D-[(1->4)-alpha-D-Glucosyl](n-1)-alpha-D-glucopyranoside <=> alpha,alpha-Trehalose. Reaction R11256.

Ornithine-ammonia cycle (module M00978, partly present):
Step 1: Ammonia <=> L-Glutamine. Reaction R00253.
Step 2: L-Glutamine <=> Carbamoyl phosphate. 2 ATP + L-Glutamine + HCO3- + H2O <=> 2 ADP + Orthophosphate + L-Glutamate + Carbamoyl phosphate (R00575, EC 6.3.5.5). Catalysed by carbamoyl-phosphate synthase large subunit: carB (ABNF92_13650); carbamoyl-phosphate synthase small subunit: carA (ABNF92_13645).
Step 3: Carbamoyl phosphate <=> L-Citrulline. Carbamoyl phosphate + L-Ornithine <=> Orthophosphate + L-Citrulline (R01398, EC 2.1.3.3). Catalysed by ornithine carbamoyltransferase: argF (ABNF92_05825).
Step 4: L-Citrulline <=> N-(L-Arginino)succinate. Reaction R01954.
Step 5: N-(L-Arginino)succinate <=> L-Arginine. N-(L-Arginino)succinate <=> Fumarate + L-Arginine (R01086, EC 4.3.2.1). Catalysed by argininosuccinate lyase: argH (ABNF92_08475).
Step 6: L-Arginine <=> CO2 + Ammonia. Reaction R13308.

Further reactions:
- Acetyl-CoA <=> Acetoacetyl-CoA. 2 Acetyl-CoA <=> CoA + Acetoacetyl-CoA (R00238, EC 2.3.1.9). Catalysed by acetyl-CoA C-acetyltransferase: ABNF92_01230.
- 1,4-Dihydroxy-2-naphthoyl-CoA <=> 1,4-Dihydroxy-2-naphthoate. 1,4-Dihydroxy-2-naphthoyl-CoA + H2O <=> 1,4-Dihydroxy-2-naphthoate + CoA (R07262, EC 3.1.2.28). Catalysed by 1,4-dihydroxy-2-naphthoyl-CoA hydrolase: ABNF92_09260.
- 2-Phosphoglycolate <=> Glycolate. 2-Phosphoglycolate + H2O <=> Glycolate + Orthophosphate (R01334, EC 3.1.3.18). Catalysed by phosphoglycolate phosphatase: ABNF92_12700.
- Glycolate + Oxygen <=> Glyoxylate + Hydrogen peroxide (R00475, EC 1.1.3.15). Catalysed by glycolate dehydrogenase FAD-binding subunit: glcE (ABNF92_13920); glycolate dehydrogenase iron-sulfur subunit: glcF (ABNF92_13925).
- Glycine <=> L-Serine. 5,10-Methylenetetrahydrofolate + Glycine + H2O <=> Tetrahydrofolate + L-Serine (R00945, EC 2.1.2.1). Catalysed by glycine hydroxymethyltransferase: glyA (ABNF92_06835).
- Glycine <=> Ammonia. Glycine + Tetrahydrofolate + NAD+ <=> 5,10-Methylenetetrahydrofolate + Ammonia + CO2 + NADH + H+ (R01221, EC 1.4.1.27). Catalysed by glycine cleavage system H protein: gcvH (ABNF92_06980).
- GTP <=> 2,5-Diamino-6-(5-phospho-D-ribosylamino)pyrimidin-4(3H)-one. GTP + 4 H2O <=> Formate + 2,5-Diamino-6-(5-phospho-D-ribosylamino)pyrimidin-4(3H)-one + 2 Orthophosphate (R00425, EC 3.5.4.25). Catalysed by GTP cyclohydrolase II: ribA (ABNF92_06390); 3,4-dihydroxy 2-butanone 4-phosphate synthase / GTP cyclohydrolase II: ribBA (ABNF92_06820).
- D-Ribulose 5-phosphate <=> L-3,4-Dihydroxybutan-2-one 4-phosphate. D-Ribulose 5-phosphate <=> L-3,4-Dihydroxybutan-2-one 4-phosphate + Formate (R07281, EC 4.1.99.12). Catalysed by 3,4-dihydroxy 2-butanone 4-phosphate synthase / GTP cyclohydrolase II: ribBA.
- 5-Amino-6-(1-D-ribitylamino)uracil + L-3,4-Dihydroxybutan-2-one 4-phosphate <=> 6,7-Dimethyl-8-(D-ribityl)lumazine. 5-Amino-6-(1-D-ribitylamino)uracil + L-3,4-Dihydroxybutan-2-one 4-phosphate <=> 6,7-Dimethyl-8-(D-ribityl)lumazine + 2 H2O + Orthophosphate (R04457, EC 2.5.1.78). Catalysed by 6,7-dimethyl-8-ribityllumazine synthase: ribE (ABNF92_06815).
- Demethylmenaquinol <=> Menaquinol. Demethylmenaquinol + S-Adenosyl-L-methionine <=> Menaquinol + S-Adenosyl-L-homocysteine (R09736, EC 2.1.1.163). Catalysed by demethylmenaquinone methyltransferase / 2-methoxy-6-polyprenyl-1,4-benzoquinol methylase: ubiE.
- D-Mannose 1-phosphate <=> GDP-mannose. GTP + D-Mannose 1-phosphate <=> Diphosphate + GDP-mannose (R00885, EC 2.7.7.13). Catalysed by mannose-1-phosphate guanylyltransferase: ABNF92_07045.
- Uroporphyrinogen III <=> Precorrin 2. 2 S-Adenosyl-L-methionine + Uroporphyrinogen III <=> 2 S-Adenosyl-L-homocysteine + Precorrin 2 (R03194, EC 2.1.1.107). Catalysed by uroporphyrin-III C-methyltransferase: cobA (ABNF92_00440).
- Anthraniloyl-CoA <=> 2-Methylquinolin-4-ol. Anthraniloyl-CoA + 2 Malonyl-CoA <=> 2-Methylquinolin-4-ol + 3 CO2 + 3 CoA (R12049, EC 2.3.1.-). Catalysed by acyl carrier protein: acpP (ABNF92_18230).
- Indoleglycerol phosphate <=> Indole. Indoleglycerol phosphate <=> Indole + D-Glyceraldehyde 3-phosphate (R02340, EC 4.2.1.20). Catalysed by tryptophan synthase alpha chain: trpA.
- L-Methionine <=> S-Adenosyl-L-methionine. Orthophosphate + Diphosphate + S-Adenosyl-L-methionine <=> ATP + L-Methionine + H2O (R00177, EC 2.5.1.6). Catalysed by S-adenosylmethionine synthetase: metK (ABNF92_14690).
- Acetyl-CoA + Oxaloacetate <=> Citrate. Citrate + CoA <=> Acetyl-CoA + H2O + Oxaloacetate (R00351, EC 2.3.3.5). Catalysed by 2-methylcitrate synthase: prpC (ABNF92_19285).
- Citrate <=> cis-Aconitate. Citrate <=> cis-Aconitate + H2O (R01325, EC 4.2.1.3). Catalysed by aconitate hydratase A / 2-methylisocitrate dehydratase: acnA (ABNF92_11965).
- cis-Aconitate <=> Isocitrate. Isocitrate <=> cis-Aconitate + H2O (R01900, EC 4.2.1.3). Catalysed by aconitate hydratase A / 2-methylisocitrate dehydratase: acnA.
- 3-Methyl-2-oxobutanoic acid <=> 2-Dehydropantoate. 5,10-Methylenetetrahydrofolate + 3-Methyl-2-oxobutanoic acid + H2O <=> Tetrahydrofolate + 2-Dehydropantoate (R01226, EC 2.1.2.11). Catalysed by 3-methyl-2-oxobutanoate hydroxymethyltransferase: panB (ABNF92_07695).
- L-Aspartate <=> beta-Alanine. L-Aspartate <=> beta-Alanine + CO2 (R00489, EC 4.1.1.15). Catalysed by glutamate decarboxylase: panP (ABNF92_12405).
- (R)-Pantoate + beta-Alanine <=> Pantothenate. ATP + (R)-Pantoate + beta-Alanine <=> AMP + Diphosphate + Pantothenate (R02473, EC 6.3.2.1). Catalysed by pantoate--beta-alanine ligase: panC (ABNF92_07700).
- O-Phospho-L-homoserine <=> L-Threonine. O-Phospho-L-homoserine + H2O <=> L-Threonine + Orthophosphate (R01466, EC 4.2.3.1). Catalysed by threonine synthase: thrC (ABNF92_05750).
- Chorismate <=> Prephenate (R01715, EC 5.4.99.5). Catalysed by chorismate mutase / prephenate dehydratase: pheA (ABNF92_02570).
- Prephenate <=> Phenylpyruvate. Prephenate <=> Phenylpyruvate + H2O + CO2 (R01373, EC 4.2.1.51). Catalysed by chorismate mutase / prephenate dehydratase: pheA.
- Phenylpyruvate <=> L-Phenylalanine. L-Phenylalanine + 2-Oxoglutarate <=> Phenylpyruvate + L-Glutamate (R00694, EC 2.6.1.1, 2.6.1.9). Catalysed by aspartate aminotransferase: ABNF92_02520; histidinol-phosphate aminotransferase: hisC.
- L-Arogenate <=> L-Phenylalanine. L-Arogenate <=> L-Phenylalanine + H2O + CO2 (R00691, EC 4.2.1.51). Catalysed by chorismate mutase / prephenate dehydratase: pheA.
- L-Glutamate + L-Cysteine => gamma-L-Glutamyl-L-cysteine. ATP + L-Glutamate + L-Cysteine <=> ADP + Orthophosphate + gamma-L-Glutamyl-L-cysteine (R00894, EC 6.3.2.2). Catalysed by glutamate---cysteine ligase: gshA (ABNF92_08595).
